One subsystem of AGORA 1.03 Blautia obeum ATCC 29174, a genome-scale metabolic model of Blautia obeum ATCC 29174: 8 reactions and 9 genes.

1. anthranilate synthase, EC 4.1.3.27
   chorismate + L-glutamine -> anthranilate + L-glutamate(1-) + proton + pyruvate  (cytosol)
   Genes: g.1354.peg.755 and (g.1354.peg.714 or g.1354.peg.2064)

2. anthranilate phosphoribosyltransferase, EC 2.4.2.18
   anthranilate + 5-Phospho-alpha-D-ribose 1-diphosphate -> Diphosphate + N-(5-Phospho-D-ribosyl)anthranilate  (cytosol)
   Genes: g.1354.peg.955

3. phosphoribosylanthranilate isomerase, EC 5.3.1.24
   N-(5-Phospho-D-ribosyl)anthranilate <-> 1-(2-Carboxyphenylamino)-1-deoxy-D-ribulose 5-phosphate  (cytosol)
   Genes: g.1354.peg.207

4. indole-3-glycerol-phosphate synthase, EC 4.1.1.48
   1-(2-Carboxyphenylamino)-1-deoxy-D-ribulose 5-phosphate + proton -> C-(3-Indolyl)-glycerol 3-phosphate + carbon dioxide + Water  (cytosol)
   Genes: g.1354.peg.810

5. tryptophan synthase (indoleglycerol phosphate), EC 4.2.1.20
   C-(3-Indolyl)-glycerol 3-phosphate + L-serine -> Glyceraldehyde 3-phosphate + Water + L-tryptophan  (cytosol)
   Genes: (g.1354.peg.387 and g.1354.peg.108) or g.1354.peg.1616

6. tryptophan synthase (indoleglycerol phosphate), EC 4.1.2.8, 4.2.1.20
   C-(3-Indolyl)-glycerol 3-phosphate -> Glyceraldehyde 3-phosphate + Indole  (cytosol)
   Genes: (g.1354.peg.387 and g.1354.peg.108) or g.1354.peg.1616

7. tryptophan synthase (indole), EC 4.2.1.122, 4.2.1.20
   Indole + L-serine -> Water + L-tryptophan  (cytosol)
   Genes: (g.1354.peg.387 and g.1354.peg.108) or g.1354.peg.1616

8. anthranilate synthase 2, EC 4.1.3.27
   chorismate + Ammonium -> anthranilate + Water + proton + pyruvate  (cytosol)
   Genes: g.1354.peg.755 and (g.1354.peg.714 or g.1354.peg.2064)

Subsystem: Tryptophan metabolism